Citrate cycle (TCA cycle) in Saccharomyces cerevisiae
Subsystem of Saccharomyces cerevisiae (baker's yeast) SEED model (ModelSEED/ProjectNotebooks), a genome-scale metabolic model of Saccharomyces cerevisiae. It holds 11 reactions and 13 genes.
The model file names no subsystems; reactions are grouped by the subsystem or pathway that their identifiers have in BiGG, VMH, KEGG or MetaCyc, so a group may be only a fragment of its pathway.

1. Pyruvate:carbon-dioxide ligase (ADP-forming) (rxn00250), EC 6.4.1.1
   ATP + Pyruvate + H2CO3 -> ADP + Phosphate + Oxaloacetate + H+  (cytosol)
   Genes: PYC1 [YGL062W] or PYC2 [YBR218C]

2. Citrate oxaloacetate-lyase ((pro-3S)-CH2COO- -> acetyl-CoA) (rxn00256), EC 2.3.3.1
   H2O + Acetyl-CoA + Oxaloacetate -> CoA + H+ + Citrate  (cytosol)
   Genes: TCA CIT2 [YCR005C]

3. Citrate oxaloacetate-lyase ((pro-3S)-CH2COO- -> acetyl-CoA) (rxn00256), EC 2.3.3.1
   H2O + Acetyl-CoA + Oxaloacetate -> CoA + H+ + Citrate  (cytosol)
   Genes: TCA CIT2 [YCR005C]

4. (S)-malate:NAD+ oxidoreductase (rxn00248), EC 1.1.1.37
   NAD + L-Malate <-> NADH + Oxaloacetate + H+  (cytosol)
   Genes: MDH3 [YDL078C]

5. (S)-malate:NAD+ oxidoreductase (rxn00248), EC 1.1.1.37
   NAD + L-Malate <-> NADH + Oxaloacetate + H+  (cytosol)
   Genes: MDH3 [YDL078C]

6. (S)-malate:NAD+ oxidoreductase (rxn00248), EC 1.1.1.37
   NAD + L-Malate <-> NADH + Oxaloacetate + H+  (cytosol)
   Genes: MDH3 [YDL078C]

7. Succinate:CoA ligase (ADP-forming) (rxn00285), EC 6.2.1.5
   ATP + CoA + Succinate <-> ADP + Phosphate + Succinyl-CoA  (cytosol)
   Genes: TCA LSC2 [YGR244C] and LSC1 [YOR142W]

8. Isocitrate:NAD+ oxidoreductase (decarboxylating) (rxn00505), EC 1.1.1.41
   NAD + Isocitrate -> NADH + CO2 + 2-Oxoglutarate  (cytosol)
   Genes: TCA IDH1 [YNL037C] and IDH2 [YOR136W]

9. succinyl-CoA:enzyme N6-(dihydrolipoyl)lysine S-succinyltransferase (rxn01872), EC 2.3.1.61
   CoA + S-Succinyldihydrolipoamide -> Succinyl-CoA + Dihydrolipoamide  (cytosol)
   Genes: TCA KGD1 [YIL125W] and KGD2 [YDR148C] and LPD1 [YFL018C]

10. (S)-Malate hydro-lyase (rxn00799), EC 4.2.1.2
   L-Malate <-> H2O + Fumarate  (cytosol)
   Genes: FUM1 [YPL262W]

11. (S)-Malate hydro-lyase (rxn00799), EC 4.2.1.2
   L-Malate <-> H2O + Fumarate  (cytosol)
   Genes: FUM1 [YPL262W]

Genes: PYC1, PYC2, TCA, LSC2, LSC1, IDH1, IDH2, CIT2, KGD1, KGD2, LPD1, MDH3, FUM1